Metabolite Repair in an organism or community that the file does not name
Subsystem of P3_E10 (Mvgnu/glyclact), a genome-scale metabolic model of an organism or community that the file does not name. It holds 8 reactions and 2 genes.
The model file names no subsystems; reactions are grouped by the subsystem or pathway that their identifiers have in BiGG, VMH, KEGG or MetaCyc, so a group may be only a fragment of its pathway.

1. NADH hydratase
   H2O + Nicotinamide adenine dinucleotide - reduced → (R)-NADHX  (cytosol)
   Genes: CIOKGNMK_03944 (can also be spontaneous)

2. NADHX epimerase
   Adenosine 5'-(3-{5-[(2S)-5-carbamoyl-2-hydroxy-3,4-dihydropyridin-1-yl]-5-deoxy-?-D-ribofuranosyl} dihydrogen diphosphate) ⇌ (R)-NADHX  (cytosol)
   Genes: CIOKGNMK_04758

3. NADH hydratase
   H2O + Nicotinamide adenine dinucleotide - reduced → Adenosine 5'-(3-{5-[(2S)-5-carbamoyl-2-hydroxy-3,4-dihydropyridin-1-yl]-5-deoxy-?-D-ribofuranosyl} dihydrogen diphosphate)  (cytosol)
   Genes: CIOKGNMK_03944 (can also be spontaneous)

4. NADHX dehydratase
   ADP + Adenosine 5'-(3-{5-[(2S)-5-carbamoyl-2-hydroxy-3,4-dihydropyridin-1-yl]-5-deoxy-?-D-ribofuranosyl} dihydrogen diphosphate) → AMP + H+ + Nicotinamide adenine dinucleotide - reduced + Phosphate  (cytosol)
   Genes: CIOKGNMK_04758

5. NADPH hydratase
   H2O + Nicotinamide adenine dinucleotide phosphate - reduced → (R)-NADPHX  (cytosol)
   Genes: CIOKGNMK_03944 (can also be spontaneous)

6. NADPHX epimerase
   (R)-NADPHX ⇌ (S)-NADPHX  (cytosol)
   Genes: CIOKGNMK_04758

7. NADPHX dehydratase
   ADP + (S)-NADPHX → AMP + H+ + Nicotinamide adenine dinucleotide phosphate - reduced + Phosphate  (cytosol)
   Genes: CIOKGNMK_04758

8. NADPH hydratase
   H2O + Nicotinamide adenine dinucleotide phosphate - reduced → (S)-NADPHX  (cytosol)
   Genes: CIOKGNMK_03944 (can also be spontaneous)

Genes: CIOKGNMK_03944, CIOKGNMK_04758